Nucleotides in an organism or community that the file does not name
Subsystem of EcuniculiEC2 (maureencarey/paradigm), a genome-scale metabolic model of an organism or community that the file does not name. It holds 4 reactions and 4 genes.
The model file names no subsystems; reactions are grouped by the subsystem or pathway that their identifiers have in BiGG, VMH, KEGG or MetaCyc, so a group may be only a fragment of its pathway.

reaction | equation | compartment | EC | gene rule | PMID
SADT: Sulfate adenylyltransferase | ATP + H+ + Sulfate → Adenosine 5'-phosphosulfate + Diphosphate | cytoplasm | 2.7.7.4 | AEWQ_041050-t26_1-p1 or AEWQ_090080-t26_1-p1 | -
NDPK10: Nucleoside-diphosphate kinase (ATP dIDP) | ATP + DIDP; 2'-deoxyinosine-5'-diphosphate(3-) → ADP + DITP(4-) | cytoplasm | 2.7.4.6 | AEWQ_061510-t26_1-p1 | -
ADKd: Adenylate kinase (d form) | DAMP + DATP → 2 DADP | cytoplasm | - | AEWQ_060590-t26_1-p1 | -
DNTP: Dinucleosidetriphosphatase | P1,P3-Bis(5'-adenosyl) triphosphate + H2O → ADP + AMP + 2 H+ | cytoplasm | 3.6.1.29 | - | -